Pathway: beta-Alanine metabolism - Chryseobacterium sp. POL2
KEGG pathway chrp00410
Organism: Chryseobacterium sp. POL2 (Prokaryotes > Bacteria > Bacteroidota > Chryseobacterium)
The steps and any description are KEGG's general ones. This genome's genes are matched to them by orthology.
Only part of this genome's gene assignments is listed here.
Class: Metabolism > Metabolism of other amino acids

[Reactions]
beta-Alanine => Pantothenate. ATP + (R)-Pantoate + beta-Alanine <=> AMP + Diphosphate + Pantothenate (R02473, EC 6.3.2.1). Catalysed by pantoate--beta-alanine ligase: G6R40_07185.
L-Aspartate => beta-Alanine. L-Aspartate <=> beta-Alanine + CO2 (R00489, EC 4.1.1.11). Catalysed by aspartate 1-decarboxylase: G6R40_08100.
